Glucosinolate biosynthesis in Yarrowia lipolytica (strain CLIB 122 / E 150)
Subsystem of Path2Models BMID000000140996, a genome-scale metabolic model of Yarrowia lipolytica (strain CLIB 122 / E 150). It holds 3 reactions and 1 gene.
The model assigns no subsystems; reactions are grouped by the KEGG pathway of their KEGG reaction, so a group may be only a fragment of its pathway. Arrows are two-way because the pipeline did not curate directions.

1. L-Valine:2-oxoglutarate aminotransferase, EC 2.6.1.42, 2.6.1.6
   3-methyl-2-oxobutanoate + L-glutamate <-> L-valine zwitterion + 2-oxoglutarate  (intracellular)
   Genes: YALI0D01265g
   KEGG R01214

2. L-Isoleucine:2-oxoglutarate aminotransferase, EC 2.6.1.42, 2.6.1.67
   2-oxoglutarate + L-isoleucine zwitterion <-> (S)-3-methyl-2-oxovalerate + L-glutamate  (intracellular)
   Genes: YALI0D01265g
   KEGG R02199

3. L-Leucine:2-oxoglutarate aminotransferase, EC 2.6.1.42, 2.6.1.6, 2.6.1.67
   4-methyl-2-oxopentanoate + L-glutamate <-> L-leucine zwitterion + 2-oxoglutarate  (intracellular)
   Genes: YALI0D01265g
   KEGG R01090